One subsystem of bin.2 (chinnyy/Gapseq_sponge_MAGs), a genome-scale metabolic model of an organism or community that the file does not name: 22 reactions.
The model file names no subsystems; reactions are grouped by the subsystem or pathway that their identifiers have in BiGG, VMH, KEGG or MetaCyc, so a group may be only a fragment of its pathway.

1. ATP:AMP phosphotransferase, EC 2.7.4.3
   H+ + ATP + AMP <-> 2 ADP  (cytosol)

2. ATP:GDP phosphotransferase, EC 2.7.4.6
   ATP + GDP <-> ADP + GTP  (cytosol)

3. Ribose-5-phosphate:ammonia ligase (ADP-forming), EC 6.3.4.7
   ATP + NH3 + ribose-5-phosphate -> H+ + Phosphate + ADP + 5-Phosphoribosylamine  (cytosol)

4. 5-Phospho-D-ribosylamine:glycine ligase (ADP-forming), EC 6.3.4.13
   ATP + Glycine + 5-Phosphoribosylamine -> H+ + Phosphate + ADP + GAR  (cytosol)

5. 10-Formyltetrahydrofolate:5'-phosphoribosylglycinamide formyltransferase, EC 2.1.2.2
   10-Formyltetrahydrofolate + GAR <-> H+ + Tetrahydrofolate + N-Formyl-GAR  (cytosol)

6. 5'-Phosphoribosylformylglycinamide:L-glutamine amido-ligase (ADP-forming), EC 6.3.5.3
   L-Glutamine + H2O + ATP + N-Formyl-GAR -> H+ + L-Glutamate + Phosphate + ADP + 5'-Phosphoribosylformylglycinamidine  (cytosol)

7. 2-(Formamido)-N1-(5-phosphoribosyl)acetamidine cyclo-ligase (ADP-forming), EC 6.3.3.1
   ATP + 5'-Phosphoribosylformylglycinamidine -> H+ + Phosphate + ADP + AIR  (cytosol)

8. IMP 1,2-hydrolase (decyclizing), EC 2.1.2.3, 3.5.4.10
   H2O + IMP <-> FAICAR  (cytosol)

9. IMP:NAD+ oxidoreductase, EC 1.1.1.205
   NAD + H2O + IMP <-> H+ + NADH + XMP  (cytosol)

10. Xanthosine-5'-phosphate:ammonia ligase (AMP-forming), EC 6.3.5.2, 6.3.4.1
   ATP + NH3 + XMP -> 3 H+ + PPi + AMP + GMP  (cytosol)

11. ATP:GMP phosphotransferase, EC 2.7.4.8
   H+ + ATP + GMP <-> ADP + GDP  (cytosol)

12. IMP:L-aspartate ligase (GDP-forming), EC 6.3.4.4
   L-Aspartate + GTP + IMP -> 2 H+ + Phosphate + GDP + Adenylosuccinate  (cytosol)

13. N6-(1,2-dicarboxyethyl)AMP AMP-lyase (fumarate-forming), EC 4.3.2.2
   Adenylosuccinate <-> AMP + Fumarate  (cytosol)

14. 1-(5'-Phosphoribosyl)-5-amino-4-(N-succinocarboxamide)-imidazole AMP-lyase, EC 4.3.2.2
   SAICAR <-> H+ + Fumarate + AICAR  (cytosol)

15. 5-formaminoimidazole-4-carboxamide-1-beta-D-ribofuranosyl 5'-monophosphate synthetase, EC 6.3.4.-, 6.3.4.23
   ATP + Formate + AICAR -> Phosphate + ADP + FAICAR  (cytosol)

16. Guanosine ribohydrolase, EC 3.2.2.1, 3.2.2.8
   H2O + Guanosine -> Guanine + D-Ribose  (cytosol)

17. ATP:dGDP phosphotransferase, EC 2.7.4.6
   ATP + dGDP <-> ADP + dGTP  (cytosol)

18. ATP:deoxyadenosine 5'-phosphotransferase, EC 2.7.1.76
   ATP + Deoxyadenosine -> H+ + ADP + dAMP  (cytosol)

19. ATP:dAMP phosphotransferase, EC 2.7.4.3
   H+ + ATP + dAMP <-> ADP + dADP  (cytosol)

20. ATP:dADP phosphotransferase, EC 2.7.4.6
   ATP + dADP <-> ADP + dATP  (cytosol)

21. 1-(5-Phosphoribosyl)-5-amino-4-carboxyimidazole:L-aspartate ligase (ADP-forming), EC 6.3.2.6
   ATP + L-Aspartate + 5'-Phosphoribosyl-4-carboxy-5-aminoimidazole -> H+ + Phosphate + ADP + SAICAR  (cytosol)

22. AMP:diphosphate phospho-D-ribosyltransferase, EC 2.4.2.7
   PRPP + Adenine -> H+ + PPi + AMP  (cytosol)

Subsystem: Purine metabolism